Purine synthesis in Klebsiella sp 4 1 44FAA
Subsystem of AGORA2 Klebsiella sp 4 1 44FAA, a genome-scale metabolic model of Klebsiella sp 4 1 44FAA, version 2.01. It holds 13 reactions and 12 genes.
Reactions are grouped by the subsystem they have in other AGORA2 strains.

1. adenylsuccinate lyase, EC 4.3.2.2
   N6-(1,2-Dicarboxyethyl)-AMP <=> AMP + Fumarate  (cytoplasm)
   Genes: HMPREF1024_RS15555

2. adenylosuccinate lyase, EC 4.3.2.2
   (S)-2-[5-Amino-1-(5-phospho-D-ribosyl)imidazole-4-carboxamido]succinate <=> 5-Amino-1-(5-Phospho-D-ribosyl)imidazole-4-carboxamide + Fumarate  (cytoplasm)
   Genes: HMPREF1024_RS15555

3. Phosphoribosylaminoimidazolecarboxamide Formyltransferase, EC 2.1.2.3
   10-Formyltetrahydrofolate + 5-Amino-1-(5-Phospho-D-ribosyl)imidazole-4-carboxamide <=> 5-Formamido-1-(5-phospho-D-ribosyl)imidazole-4-carboxamide + 5,6,7,8-Tetrahydrofolate  (cytoplasm)
   Genes: HMPREF1024_RS01020 and HMPREF1024_RS01020

4. IMP Cyclohydrolase, EC 2.1.2.3, 3.5.4.10
   H2O + IMP <=> 5-Formamido-1-(5-phospho-D-ribosyl)imidazole-4-carboxamide  (cytoplasm)
   Genes: HMPREF1024_RS01020 and HMPREF1024_RS01020

5. Glutamine Phosphoribosyldiphosphate Amidotransferase, EC 2.4.2.14
   L-glutamine + H2O + 5-Phospho-alpha-D-ribose 1-diphosphate => L-glutamate + Diphosphate + 5-Phospho-beta-D-ribosylamine  (cytoplasm)
   Genes: HMPREF1024_RS25190

6. phosphoribosylglycinamide synthetase, EC 6.3.4.13
   ATP + Glycine + 5-Phospho-beta-D-ribosylamine => ADP + N1-(5-Phospho-D-ribosyl)glycinamide + H+ + phosphate  (cytoplasm)
   Genes: HMPREF1024_RS01015

7. phosphoribosylglycinamide formyltransferase, irreversible, EC 2.1.2.2
   10-Formyltetrahydrofolate + N1-(5-Phospho-D-ribosyl)glycinamide => N2-Formyl-N1-(5-phospho-D-ribosyl)glycinamide + H+ + 5,6,7,8-Tetrahydrofolate  (cytoplasm)
   Genes: HMPREF1024_RS04825

8. Phosphoribosylformylglycinamidine Synthase, EC 6.3.5.3
   ATP + N2-Formyl-N1-(5-phospho-D-ribosyl)glycinamide + L-glutamine + H2O => ADP + 2-(Formamido)-N1-(5-phospho-D-ribosyl)acetamidine + L-glutamate + H+ + phosphate  (cytoplasm)
   Genes: unknown gene and HMPREF1024_RS05105 and HMPREF1024_RS05105

9. phosphoribosylaminoimidazole synthase, EC 6.3.3.1
   ATP + 2-(Formamido)-N1-(5-phospho-D-ribosyl)acetamidine => ADP + 5-amino-1-(5-phospho-D-ribosyl)imidazole + 2 H+ + phosphate  (cytoplasm)
   Genes: HMPREF1024_RS04820

10. Phosphoribosylaminoimidazole carboxylase, EC 4.1.1.21
   5-amino-1-(5-phospho-D-ribosyl)imidazole + ATP + Bicarbonate => 5-amino-1-(5-phospho-D-ribosyl)imidazole-4-carboxylate + ADP + H+ + phosphate  (cytoplasm)
   Genes: HMPREF1024_RS19360 and HMPREF1024_RS19365

11. phosphoribosylaminoimidazolesuccinocarboxamide synthase, EC 6.3.2.6
   5-amino-1-(5-phospho-D-ribosyl)imidazole-4-carboxylate + L-aspartate + ATP => (S)-2-[5-Amino-1-(5-phospho-D-ribosyl)imidazole-4-carboxamido]succinate + ADP + H+ + phosphate  (cytoplasm)
   Genes: HMPREF1024_RS04750

12. GAR transformylase-T, EC 2.1.2.-
   ATP + Formate + N1-(5-Phospho-D-ribosyl)glycinamide => ADP + N2-Formyl-N1-(5-phospho-D-ribosyl)glycinamide + H+ + phosphate  (cytoplasm)
   Genes: HMPREF1024_RS23545

13. Insosine Kinase, EC 2.7.1.73
   ATP + Inosine => ADP + H+ + IMP  (cytoplasm)
   Genes: HMPREF1024_RS19450

Genes: HMPREF1024_RS15555, HMPREF1024_RS01020, HMPREF1024_RS19360, HMPREF1024_RS19365, HMPREF1024_RS04825, HMPREF1024_RS23545, HMPREF1024_RS25190, HMPREF1024_RS19450, HMPREF1024_RS01015, HMPREF1024_RS04820, HMPREF1024_RS04750, HMPREF1024_RS05105